A KEGG organism pathway
Organism: Shigella sp. PIB (Prokaryotes > Bacteria > Enterobacteria > Shigella)
Derived from the reference map by orthology, which does not show that the pathway is active here.
Only part of this genome's gene assignments is listed here.

Reaction sequence 1:
(1) Nitrate => Nitrite. Nitrite + Acceptor + H2O <=> Nitrate + Reduced acceptor (R00798, EC 1.7.99.-). Catalysed by nitrate reductase / nitrite oxidoreductase, beta subunit: narH (LXH19_11550), narH (LXH19_12610); nitrate reductase gamma subunit: narI (LXH19_11560), narI (LXH19_12600); nitrate reductase (cytochrome): napA (LXH19_08045); nitrate reductase (cytochrome), electron transfer subunit: napB (LXH19_08060). Alternatively: Nitrate + Hydroquinone <=> Nitrite + Quinone + H2O (R09497, EC 1.7.5.1). Catalysed by nitrate reductase / nitrite oxidoreductase, beta subunit: narH; nitrate reductase gamma subunit: narI. Alternatively: 2 Ferrocytochrome + Nitrate <=> 2 Ferricytochrome + Nitrite + H2O (R03071, EC 1.9.6.1). Catalysed by nitrate reductase (cytochrome): napA.
(2) Nitrite => Ammonia. Ammonia + 3 NAD+ + 2 H2O <=> Nitrite + 3 NADH + 3 H+ (R00787, EC 1.7.1.15). Catalysed by nitrite reductase (NADH) large subunit: nirB (LXH19_01920); nitrite reductase (NADH) small subunit: nirD (LXH19_01915). Alternatively: Ammonia + 2 H2O + 6 Ferricytochrome c <=> Nitrite + 6 Ferrocytochrome c + 6 H+ (R05712, EC 1.7.2.2). Catalysed by nitrite reductase (cytochrome c-552): nrfA (LXH19_20465).

Further reactions:
- Carbamoyl phosphate => Carbamate. ATP + Carbamate <=> ADP + Carbamoyl phosphate (R01395, EC 2.7.2.2). Catalysed by carbamate kinase: LXH19_17110.
- Ammonia => L-Glutamine. ATP + L-Glutamate + Ammonia <=> ADP + Orthophosphate + L-Glutamine (R00253, EC 6.3.1.2). Catalysed by glutamine synthetase: glnA (LXH19_21520).
- L-Glutamate <=> Ammonia. L-Glutamate + NADP+ + H2O <=> 2-Oxoglutarate + Ammonia + NADPH + H+ (R00248, EC 1.4.1.13, 1.4.1.4). Catalysed by glutamate dehydrogenase (NADP+): gdhA (LXH19_10160); glutamate synthase (NADPH) large chain: gltB (LXH19_02650); glutamate synthase (NADPH) small chain: gltD (LXH19_02645).
- L-Glutamine => L-Glutamate. 2 L-Glutamate + NADP+ <=> L-Glutamine + 2-Oxoglutarate + NADPH + H+ (R00114, EC 1.4.1.13). Catalysed by glutamate synthase (NADPH) large chain: gltB; glutamate synthase (NADPH) small chain: gltD.
- CO2 => HCO3-. HCO3- + H+ <=> CO2 + H2O (R10092, EC 4.2.1.1). Catalysed by carbonic anhydrase: cynT (LXH19_17010), can (LXH19_18150).
- HCO3- + Cyanate => Carbamate. Cyanate + H+ + HCO3- <=> CO2 + Carbamate (R03546, EC 4.2.1.104). Catalysed by cyanate lyase: cynS (LXH19_17005).
- Hydroxylamine => Ammonia. Ammonia + NAD+ + H2O <=> Hydroxylamine + NADH + H+ (R00143, EC 1.7.99.1). Catalysed by hydroxylamine reductase: hcp (LXH19_14255).

Other genes on the map:
- narU (LXH19_11540): MFS transporter, NNP family, nitrate/nitrite transporter [K02575]
- narK (LXH19_12620): MFS transporter, NNP family, nitrate/nitrite transporter [K02575]

Name of this pathway: Nitrogen metabolism - Shigella sp. PIB
KEGG pathway shig00910
Class: Metabolism > Energy metabolism

The biological process of the nitrogen cycle is a complex interplay among different microorganisms catalyzing different reactions, where nitrogen is found in various oxidation states ranging from +5 in nitrate to -3 in ammonia. The core nitrogen cycle involves four reduction pathways and two oxidation pathways. Nitrogen fixation is the process of reducing atmospheric molecular nitrogen to ammonia, a biologically useful reduced form incorporated into amino acids and other vital compounds. The ability of fixing atmospheric nitrogen by the nitrogenase enzyme complex is present in restricted prokaryotes (diazotrophs). The other reduction pathways are assimilatory nitrate reduction and dissimilatory nitrate reduction both for conversion to ammonia, and denitrification. Denitrification is a respiration in which nitrate or nitrite is reduced as a terminal electron acceptor under low oxygen or anoxic conditions, producing gaseous nitrogen compounds (N2, NO and N2O) to the atmosphere. The two oxidation pathways are nitrification and anaerobic ammonium oxidation (anammox). Nitrification is the oxidation of ammonia (NH3) with oxygen into nitrite followed by the oxidation of nitrite into nitrate. The first step is performed by ammonia-oxidizing microorganisms (e.g., Nitrosomonas and Nitrosococcus) and the second step by nitrite-oxidizing microorganisms (e.g., Nitrobacter). Anammox is a biochemical process of oxidizing ammonium (NH4+) into dinitrogen gas (N2) using nitrite as an electron acceptor. It occurs in the anammoxosome, a membrane bound compartment inside the cytoplasm, of anammox bacteria (e.g., Planctomycetes).

Modules complete in this genome:
- Dissimilatory nitrate reduction, nitrate => ammonia (M00530)
